1338.85 (emmamglass/PATHGENN): Drug metabolism - other enzymes
Organism: Streptococcus intermedius
9 reactions and 14 genes.
The model file names no subsystems; reactions are grouped by the subsystem or pathway that their identifiers have in BiGG, VMH, KEGG or MetaCyc, so a group may be only a fragment of its pathway.
The model names genes by KEGG entries, such as sagp:V193_04415. These are probably homologs, not this organism's own genes.

reaction | equation | compartment | EC | gene rule | PMID
rxn11749_c: 5'-deoxy-5-fluorocytidine aminohydrolase | 5'-Deoxy-5-fluorocytidine + H2O + H+ <-> Doxifluridine + NH3 | cytosol | 3.5.4.5 | sagp:V193_04415 or sie:SCIM_0793 or fpr:FP2_09840 | -
rxn11761_c: ATP:5-fluorodeoxyuridine 5'-phosphotransferase | Floxuridine + ATP <-> 5-Fluorodeoxyuridine monophosphate + ADP + H+ | cytosol | 2.7.1.21 | sie:SCIM_0857 | -
rxn11766_c: 6-Methylthiopurine 5'-Monophosphate Ribonucleotide:Diphosphate Phospho-D-Ribosyltransferase | 6-Methylmercaptopurine + PRPP <-> 6-Methylthioinosine-5'-monophosphate + PPi + H+ | cytosol | 2.4.2.8 | sie:SCIM_0010 | -
rxn11765_c: 6-Thioinosine 5'-Monophosphate:Diphosphate Phospho-D-Ribosyltransferase | Mercaptopurine + PRPP <-> 6-Thioinosine 5'-monophosphate + PPi + H+ | cytosol | 2.4.2.8 | sie:SCIM_0010 | -
rxn11768_c: 6-thioinosine 5'-monophosphate:NAD+ oxidoreductase | 6-Thioinosine 5'-monophosphate + H2O + NAD <-> 6-Thioxanthine 5'-monophosphate + NADH + H+ | cytosol | 1.1.1.205 | stab:STABA_v1c09680 or sie:SCIM_1696 or mfv:Mfer_0194 or pmx:PERMA_0224 or ptq:P700755_002655 | -
rxn11772_c: 6-Thioxanthine 5'-Monophosphate:L-Glutamine Amido-Ligase (Amp-Forming) | 6-Thioxanthine 5'-monophosphate + H2O + ATP + L-Glutamine <-> 6-Thioguanosine monophosphate + PPi + AMP + L-Glutamate + 3 H+ | cytosol | 6.3.5.2 | siu:SII_0789 | -
rxn11773_c: 6-Thioguanosine Monophosphate:Diphosphate Phospho-D-Ribosyltransferase | Thioguanine + PRPP <-> PPi + H+ + 6-Thioguanosine monophosphate | cytosol | 2.4.2.8 | sie:SCIM_0010 | -
rxn11757_c: 5-fluorouridine:phosphate alpha-D-ribosyltransferase | 5-FU + Ribose 1-phosphate -> 5-Fluorouridine + Phosphate | cytosol | 2.4.2.3 | spoa:EQM13_03920 | -
rxn11760_c: ATP:5-fluorouridine 5'-phosphotransferase | 5-Fluorouridine + ATP <-> 5-Fluorouridine monophosphate + ADP + H+ | cytosol | 2.7.1.48 | sib:SIR_1761 or sie:SCIM_0984 | -